Lactobacillus sp. HMSC068B07 (Tjmoutinho/Lactobacillus): One carbon pool by folate
Organism: Lactobacillus sp. HMSC068B07
11 reactions and 7 genes.
The model file names no subsystems; reactions are grouped by the subsystem or pathway that their identifiers have in BiGG, VMH, KEGG or MetaCyc, so a group may be only a fragment of its pathway.

1. 5-methyltetrahydrofolate:NADP+ oxidoreductase (rxn00910_c), EC 1.5.1.20
   NADP + 5-Methyltetrahydrofolate ⇌ NADPH + H+ + 5-10-Methylenetetrahydrofolate  (cytosol)
   Genes: 1715120_._3_._peg_._934

2. 5,10-methylenetetrahydrofolate:NADP+ oxidoreductase (rxn00907_c), EC 1.5.1.5
   NADP + 5-10-Methylenetetrahydrofolate ⇌ NADPH + 5-10-Methenyltetrahydrofolate  (cytosol)
   Genes: 1715120_._3_._peg_._710 and 1715120_._3_._peg_._710

3. 5,10-Methenyltetrahydrofolate 5-hydrolase(decyclizing) (rxn01211_c), EC 3.5.4.9
   H2O + 5-10-Methenyltetrahydrofolate ⇌ H+ + 10-Formyltetrahydrofolate  (cytosol)
   Genes: 1715120_._3_._peg_._2550 or (1715120_._3_._peg_._710 and 1715120_._3_._peg_._710)

4. Formate:tetrahydrofolate ligase (ADP-forming) (rxn00690_c), EC 6.3.4.3
   ATP + Formate + Tetrahydrofolate ⇌ ADP + Phosphate + 10-Formyltetrahydrofolate  (cytosol)
   Genes: 1715120_._3_._peg_._2550

5. rxn03005 (rxn03005_c), EC 2.1.2.2
   2 H+ + Tetrahydrofolate + N-Formyl-GAR ⇌ H2O + 5-10-Methenyltetrahydrofolate + GAR  (cytosol)
   Genes: 1715120_._3_._peg_._2010

6. S-Aminomethyldihydrolipoylprotein:(6S)-tetrahydrofolate aminomethyltransferase (ammonia-forming) (rxn01652_c), EC 2.1.2.10
   H2O + 5-10-Methenyltetrahydrofolate ⇌ H+ + 5-Formyltetrahydrofolate  (cytosol)
   Genes: 1715120_._3_._peg_._2010

7. 5-Formyltetrahydrofolate:L-glutamate N-formiminotransferase (rxn02283_c), EC 2.1.2.5
   L-Glutamate + 5-Formyltetrahydrofolate ⇌ H+ + Tetrahydrofolate + N-Formyl-L-glutamate  (cytosol)
   Genes: 1715120_._3_._peg_._723

8. 5,6,7,8-Tetrahydrofolate:NADP+ oxidoreductase (rxn00686_c), EC 1.5.1.3
   NADP + Tetrahydrofolate ⇌ NADPH + H+ + Dihydrofolate  (cytosol)
   Genes: 1715120_._3_._peg_._1304

9. Dihydrofolate:NADP+ oxidoreductase (rxn01602_c), EC 1.5.1.3
   NADP + Dihydrofolate ⇌ NADPH + H+ + Folate  (cytosol)
   Genes: 1715120_._3_._peg_._1304

10. 5-Formyltetrahydrofolate cyclo-ligase (ADP-forming) (rxn01653_c), EC 6.3.3.2
   ATP + 5-Formyltetrahydrofolate → ADP + Phosphate + 5-10-Methenyltetrahydrofolate  (cytosol)
   Genes: 1715120_._3_._peg_._2676

11. 5-methyltetrahydrofolate:NAD+ oxidoreductase (rxn04954_c), EC 1.5.1.20
   NAD + 5-Methyltetrahydrofolate ⇌ NADH + H+ + 5-10-Methylenetetrahydrofolate  (cytosol)
   Genes: 1715120_._3_._peg_._934